A KEGG organism pathway
Organism: Listeria monocytogenes J1816 (serotype 4b) (Prokaryotes > Bacteria > Bacilli > Listeria)
Derived from the reference map by orthology, which does not show that the pathway is active here.

[Interactions and regulation (reference wiring, genes placed by orthology)]
* Key: -> activation, -| inhibition, => induced expression, =| repressed expression, --- binding, -+- dissociation, ..> indirect effect, -/- lost interaction, ... state change.
* Orthophosphate is linked to the complex of pstB/LM220_09595 [pstB] + LM220_09600 [pstA] + LM220_09605 [pstC] + LM220_09610 [pstS] (relation type not given)
* L-Glutamine is linked to the complex of LM220_18495 [glnQ] + LM220_13197 [glnH] (relation type not given)
* Teichoic acid is linked to LM220_06082 [tagG] (relation type not given)
* Hemine is linked to the complex of LM220_07997 [hrtA]/LM220_14389 [hrtA] + LM220_20980 [hrtB]/LM220_21240 [hrtB] (relation type not given)
* Spermidine/Putrescine is linked to the complex of LM220_12917 [potA] + LM220_18430 [potB] + LM220_12932 [potC] + LM220_22565 [potD] (relation type not given)
* Molybdate is linked to the complex of LM220_18710 [modC] + LM220_05892 [modB] + LM220_18715 [modA] (relation type not given)
* L-Cystine is linked to the complex of LM220_03802 [tcyN] + LM220_03807 [tcyM] + LM220_03812 [tcyL] + LM220_20930 [tcyK] (relation type not given)
* Bacitracin is linked to the complex of LM220_02261 [bceA]/LM220_14571 [bceA] + LM220_14576 [bceB] (relation type not given)
* L-Arginine/L-Lysine/L-Histidine is linked to the complex of LM220_12682 [artQ] + glnQ (relation type not given)
* Maltose/Maltodextrin is linked to LM220_01707 [msmX] (relation type not given)
* Betaine/Choline/L-Proline is linked to the complex of LM220_00355 [proV] + LM220_00360 [proW] + LM220_00365 [proX] (relation type not given)
* Betaine/Choline/L-Proline is linked to the complex of LM220_03087 [opuA]/LM220_07937 [opuA] + LM220_03077 [opuBD]/LM220_19540 [opuBD] + LM220_03082 [opuC]/LM220_07942 [opuC] (relation type not given)
* Galactose oligosaccharide/Cyclomaltodextrin/Maltodextrin is linked to the complex of LM220_01707 [msmX] + LM220_01527 [ganQ]/LM220_14651 [ganQ] + LM220_01522 [ganP]/LM220_20530 [ganP] + LM220_01517 [cycB]/LM220_20535 [cycB] (relation type not given)
* Melibiose/Raffinose/Isomaltotriose is linked to LM220_01707 [msmX] (relation type not given)
* Mannitol/D-Sorbitol is linked to LM220_01707 [msmX] (relation type not given)
* D-Methionine is linked to the complex of LM220_01747 [metN]/LM220_09940 [metN] + LM220_17745 [metI]/LM220_21070 [metI] + LM220_09925 [metQ]/LM220_17750 [metQ] (relation type not given)
* Sucrose/Maltose/alpha,alpha-Trehalose is linked to LM220_01707 [msmX] (relation type not given)
* Aldotetraouronic acid is linked to the complex of LM220_15575 [lplC] + LM220_20335 [lplB] + LM220_15570 [lplA] (relation type not given)
* Oligopeptide is linked to the complex of LM220_10510 [oppF] + LM220_20630 [oppD] + LM220_10525 [oppC] + LM220_10530 [oppB] + LM220_10535 [oppA] (relation type not given)
* Cellobiose is linked to LM220_01707 [msmX] (relation type not given)
* alpha-1,5-L-Arabinobiose/alpha-1,5-L-Arabinotriose/alpha-1,5-L-Arabinotetraose is linked to LM220_01707 [msmX] (relation type not given)
* Chitobiose is linked to LM220_01707 [msmX] (relation type not given)
* Manganese is linked to the complex of LM220_09275 [mntA] + LM220_20130 [mntB] + LM220_09260 [mntC] (relation type not given)
* D-Glucose/D-Mannose is linked to LM220_01707 [msmX] (relation type not given)
* Adenosine/Inosine/Uridine is linked to the complex of LM220_19475 [bmpA] + LM220_07722 [nupC] + LM220_07712 [nupA] + LM220_07717 [nupB] (relation type not given)
* Zinc cation is linked to the complex of LM220_03212 [znuC]/LM220_08800 [znuC] + LM220_03207 [znuB]/LM220_08805 [znuB] + LM220_08795 [znuA] (relation type not given)
* Cobalt ion is linked to the complex of LM220_18920 [cbiQ] + LM220_17337 [cbiM] + LM220_17352 [cbiO] + LM220_17342 [cbiN] (relation type not given)
* Nickel is linked to the complex of LM220_18920 [cbiQ] + LM220_17337 [cbiM] + LM220_17352 [cbiO] (relation type not given)
* Biotin is linked to LM220_15430 [bioY] (relation type not given)
* Biotin is linked to the complex of LM220_08430 [ecfT]/LM220_21285 [ecfT] + cbiO + LM220_15430 [bioY] (relation type not given)

[Genes]
* LM220_18715: molybdate ABC transporter substrate-binding protein [K02020]
* LM220_05892: ABC transporter permease [K02018]
* LM220_18710: ABC transporter ATP-binding protein [K02017; EC 7.3.2.5]
* LM220_22565: spermidine/putrescine ABC transporter substrate-binding protein [K11069]
* LM220_12932: spermidine/putrescine ABC transporter permease [K11070]
* LM220_18430: spermidine/putrescine ABC transporter permease [K11071]
* LM220_12917: spermidine/putrescine ABC transporter ATP-binding protein [K11072; EC 7.6.2.11]
* LM220_00365: glycine/betaine ABC transporter [K02002]
* LM220_00360: glycine/betaine ABC transporter [K02001]
* LM220_00355: glycine/betaine ABC transporter ATP-binding protein [K02000; EC 7.6.2.9]
* LM220_03082: glycine/betaine ABC transporter substrate-binding protein [K05845]
* LM220_07942: glycine/betaine ABC transporter permease [K05845]
* LM220_03077: amino acid ABC transporter permease [K05846]
* LM220_19540: choline ABC transporter permease [K05846]
* LM220_03087: glycine/betaine ABC transporter ATP-binding protein [K05847; EC 7.6.2.9]
* LM220_07937: glycine/betaine ABC transporter ATP-binding protein [K05847; EC 7.6.2.9]
* LM220_01707: sugar ABC transporter ATP-binding protein [K10112; EC 7.5.2.-]
* LM220_01517: sugar ABC transporter substrate-binding protein [K15770]
* LM220_20535: sugar ABC transporter substrate-binding protein [K15770]
* LM220_01522: sugar ABC transporter permease [K15771]
* LM220_20530: sugar ABC transporter permease [K15771]
* LM220_01527: sugar ABC transporter permease [K15772]
* LM220_14651: sugar ABC transporter permease [K15772]
* LM220_15570: ABC transporter substrate-binding protein [K17318]
* LM220_20335: sugar ABC transporter permease [K17319]
* LM220_15575: sugar ABC transporter permease [K17320]
* LM220_19475: hypothetical protein [K07335]
* LM220_07717: branched-chain amino acid ABC transporter permease [K23535]
* LM220_07722: sugar ABC transporter permease [K23536]
* LM220_07712: heme ABC transporter ATP-binding protein [K23537]
* LM220_09610: phosphate ABC transporter substrate-binding protein [K02040]
* LM220_09605: phosphate ABC transporter permease [K02037]
* LM220_09600: phosphate ABC transporter permease [K02038]
* pstB (LM220_09590): phosphate ABC transporter ATP-binding protein [K02036; EC 7.3.2.1]
* LM220_09595: phosphate ABC transporter ATP-binding protein [K02036; EC 7.3.2.1]
* LM220_13197: glutamine ABC transporter permease [K10036]
* LM220_18495: peptide ABC transporter ATP-binding protein [K10038; EC 7.4.2.1]
* LM220_20930: L-cystine-binding protein TcyJ [K16957]
* LM220_03812: cysteine ABC transporter permease [K16958]
* LM220_03807: cysteine ABC transporter permease [K16959]
* LM220_03802: amino acid ABC transporter ATP-binding protein [K16960; EC 7.4.2.1]
* LM220_12682: ABC transporter permease [K17077]
* glnQ (LM220_12687): glutamine ABC transporter ATP-binding protein [K23060; EC 7.4.2.1]
* LM220_09925: methionine ABC transporter substrate-binding protein [K02073]
* LM220_17750: dioxygenase [K02073]
* LM220_17745: metal ABC transporter permease [K02072]
* LM220_21070: methionine ABC transporter permease [K02072]
* LM220_01747: methionine ABC transporter ATP-binding protein [K02071]
* LM220_09940: methionine ABC transporter ATP-binding protein [K02071]
* LM220_10535: peptide ABC transporter substrate-binding protein [K15580]
* LM220_10530: peptide ABC transporter permease [K15581]
* LM220_10525: peptide ABC transporter permease [K15582]
* LM220_20630: peptide ABC transporter ATP-binding protein [K15583]
* LM220_10510: peptide ABC transporter ATP-binding protein [K10823]
* LM220_09260: manganese ABC transporter substrate-binding protein [K19975]
* LM220_20130: manganese ABC transporter permease [K19976]
* LM220_09275: manganese ABC transporter ATP-binding protein [K19973; EC 7.2.2.5]
* LM220_08795: zinc ABC transporter substrate-binding protein [K09815]
* LM220_03207: metal ABC transporter permease [K09816]
* LM220_08805: zinc ABC transporter permease [K09816]
* LM220_03212: zinc ABC transporter ATP-binding protein [K09817; EC 7.2.2.20]
* LM220_08800: zinc ABC transporter ATP-binding protein [K09817; EC 7.2.2.20]
* LM220_17342: cobalamin biosynthesis protein CbiN [K02009]
* LM220_17337: cobalt ABC transporter [K02007]
* LM220_18920: cobalamin biosynthesis protein CbiQ [K02008]
* LM220_17352: ABC transporter ATP-binding protein [K02006]
* LM220_15430: biotin synthase [K03523]
* LM220_08430: cobalt ABC transporter ATP-binding protein [K16785]
* LM220_21285: cobalt ABC transporter permease [K16785]
* cbiO (LM220_08260): cobalt transporter ATP-binding subunit [K16786; EC 7.-.-.-]
* cbiO (LM220_08255): cobalt transporter ATP-binding subunit [K16787; EC 7.-.-.-]
* LM220_00195: ABC transporter permease [K11051]
* LM220_18665: ABC transporter [K11050]
* LM220_06082: Teichoic acid translocation permease TagG [K09692]
* LM220_20980: ABC transporter permease [K09813]
* LM220_21240: ABC transporter permease [K09813]
* LM220_07997: hemin ABC transporter ATP-binding protein [K09814; EC 7.6.2.-]
* LM220_14389: hemin ABC transporter ATP-binding protein [K09814; EC 7.6.2.-]
* LM220_14576: ABC transporter permease [K11632]
* LM220_02261: bacitracin ABC transporter ATP-binding protein [K11631]
* LM220_14571: bacitracin ABC transporter ATP-binding protein [K11631]
* LM220_21165: cell division protein FtsX [K09811]
* LM220_09665: cell division protein FtsE [K09812]
* LM220_11297: permease [K16919]
* LM220_12622: hypothetical protein [K16919]
* LM220_21460: ABC transporter ATP-binding protein [K16921]
* LM220_22230: multidrug ABC transporter ATP-binding protein [K18889]
* LM220_08945: multidrug ABC transporter ATP-binding protein [K18890]
* LM220_22225: multidrug ABC transporter ATP-binding protein [K18890]
* LM220_11147: multidrug ABC transporter permease [K18104; EC 7.6.2.2]
* LM220_11187: multidrug ABC transporter ATP-binding protein [K18891]
* LM220_11192: multidrug ABC transporter permease [K18892]
* LM220_18255: multidrug ABC transporter ATP-binding protein [K18887]
* LM220_15485: ABC transporter [K18888]
* LM220_08630: ATP-binding protein [K16012]
* LM220_08635: ATP-binding protein [K16013]
* LM220_18580: ABC transporter ATP-binding protein [K18231]

Name of this pathway: ABC transporters - Listeria monocytogenes J1816 (serotype 4b)
KEGG pathway lmoj02010
Class: Environmental Information Processing > Membrane transport

The ATP-binding cassette (ABC) transporters form one of the largest known protein families, and are widespread in bacteria, archaea, and eukaryotes. They couple ATP hydrolysis to active transport of a wide variety of substrates such as ions, sugars, lipids, sterols, peptides, proteins, and drugs. The structure of a prokaryotic ABC transporter usually consists of three components; typically two integral membrane proteins each having six transmembrane segments, two peripheral proteins that bind and hydrolyze ATP, and a periplasmic (or lipoprotein) substrate-binding protein. Many of the genes for the three components form operons as in fact observed in many bacterial and archaeal genomes. On the other hand, in a typical eukaryotic ABC transporter, the membrane spanning protein and the ATP-binding protein are fused, forming a multi-domain protein with the membrane-spanning domain (MSD) and the nucleotide-binding domain (NBD).
